Lipopolysaccharide biosynthesis in Bacteroides sp.
Subsystem of Bacteroides sp. 3_1_19 (cgj-tang/MAMBO_MCMC_run), a genome-scale metabolic model of Bacteroides sp.. It holds 3 reactions and 4 genes.
The model file names no subsystems; reactions are grouped by the subsystem or pathway that their identifiers have in BiGG, VMH, KEGG or MetaCyc, so a group may be only a fragment of its pathway.

reaction | equation | compartment | EC | gene rule | PMID
3-deoxy-D-manno-octulosonic acid transferase | CMP-3-deoxy-D-manno-octulosonate + KDO-lipid IV(A) ⇌ CMP + proton + KDO(2)-lipid IV(A) | cytosol | 2.4.99.13 | 0000000.0.peg.2064 [g188] | -
3-deoxy-D-manno-octulosonic-acid 8-phosphate synthease, reversible | D-Arabinose 5-phosphate + Water + Phosphoenolpyruvate ⇌ 3-Deoxy-D-manno-octulosonate 8-phosphate + hydrogenphosphate | cytosol | 2.5.1.55 | 0000000.0.peg.3566 [g445] | -
dTDP-4-dehydrorhamnose reductase, reversible | dTDP-4-dehydro-6-deoxy-L-mannose(2-) + proton + Nicotinamide adenine dinucleotide phosphate - reduced ⇌ dTDP-L-rhamnose + Nicotinamide adenine dinucleotide phosphate | cytosol | 1.1.1.133 | 0000000.0.peg.1373 [g677] or 0000000.0.peg.3324 [g678] | -

Genes: 0000000.0.peg.2064, 0000000.0.peg.3566, 0000000.0.peg.1373, 0000000.0.peg.3324